SRR9220391.asm1 (Gibbons-Lab/2021_microbiome_course_data): Valine, leucine, and isoleucine metabolism
Organism: an organism or community that the file does not name
24 reactions and 31 genes.
The model file names no subsystems; reactions are grouped by the subsystem or pathway that their identifiers have in BiGG, VMH, KEGG or MetaCyc, so a group may be only a fragment of its pathway.

reaction | equation | compartment | EC | gene rule | PMID
3-hydroxyisobutyryl-CoA hydrolase | (S)-3-Hydroxyisobutyryl-CoA + H2O -> 3-Hydroxy-2-methylpropanoate + CoA + H+ | cytosol | 3.1.2.4 | - | -
3-hydroxyisobutyrate dehydrogenase | 3-Hydroxy-2-methylpropanoate + NAD+ -> H+ + (S)-Methylmalonate semialdehyde + NADH | cytosol | 1.1.1.35 | k141_175_155 | -
L 3 aminoisobutyrate transaminase | L-Alanine + (S)-Methylmalonate semialdehyde <-> L-3-Amino-isobutanoate + Pyruvate | cytosol | - | k141_88_208 | -
2-aceto-2-hydroxybutanoate synthase | 2-Oxobutanoate + H+ + Pyruvate -> (S)-2-Aceto-2-hydroxybutanoate + CO2 | cytosol | 2.2.1.6 | k141_100_107 or k141_151_4 or k141_51_60 or k141_51_61 or (k141_100_107 and k141_51_60) or (k141_151_4 and k141_151_5) or (k141_151_4 and k141_51_60) or (k141_188_31 and k141_188_32) or (k141_51_60 and k141_51_61) or (k141_51_60 and k141_88_60) | -
Ketol-acid reductoisomerase (2-Acetolactate) | (S)-2-Aceto-2-hydroxybutanoate + H+ + NADPH <-> (R)-2,3-Dihydroxy-3-methylpentanoate + NADP+ | cytosol | 1.1.1.86 | k141_151_10 | -
Dihydroxy-acid dehydratase (2,3-dihydroxy-3-methylpentanoate) | (R)-2,3-Dihydroxy-3-methylpentanoate -> (S)-3-Methyl-2-oxopentanoate + H2O | cytosol | 4.2.1.9 | k141_151_7 or k141_213_47 | -
Isoleucine transaminase | 2-Oxoglutarate + L-Isoleucine <-> (S)-3-Methyl-2-oxopentanoate + L-Glutamate | cytosol | 2.6.1.42 | k141_151_6 or k141_15_57 | -
Leucine transaminase | 2-Oxoglutarate + L-Leucine <-> 4-Methyl-2-oxopentanoate + L-Glutamate | cytosol | 2.6.1.42, 2.6.1.6, 2.6.1.67 | k141_151_6 or k141_15_57 | -
Leucine transaminase (irreversible) | 4-Methyl-2-oxopentanoate + L-Glutamate -> 2-Oxoglutarate + L-Leucine | cytosol | 2.6.1.42, 2.6.1.6, 2.6.1.67 | k141_151_6 or k141_181_85 | -
Valine transaminase | 2-Oxoglutarate + L-Valine <-> 3-Methyl-2-oxobutanoate + L-Glutamate | cytosol | 2.6.1.42, 2.6.1.6 | k141_151_6 or k141_15_57 | -
2-isopropylmalate synthase | 3-Methyl-2-oxobutanoate + Acetyl-CoA + H2O -> 3-Carboxy-3-hydroxy-4-methylpentanoate + CoA + H+ | cytosol | 2.3.3.13 | k141_51_63 | -
2-isopropylmalate hydratase | 2-Isopropylmaleate + H2O <-> 3-Carboxy-3-hydroxy-4-methylpentanoate | cytosol | 4.2.1.33 | k141_51_65 or k141_51_66 or (k141_51_65 and k141_51_66) | -
Valine-pyruvate aminotransferase | 3-Methyl-2-oxobutanoate + L-Alanine <-> Pyruvate + L-Valine | cytosol | 2.6.1.66 | k141_153_35 | -
Acetolactate synthase | H+ + 2 Pyruvate -> (S)-2-Acetolactate + CO2 | cytosol | 2.2.1.6 | k141_100_107 or k141_151_4 or k141_151_8 or k141_51_60 or k141_51_61 or (k141_151_4 and k141_151_5) or (k141_151_4 and k141_51_60) or (k141_188_31 and k141_188_32) or (k141_51_60 and k141_51_61) or (k141_51_60 and k141_88_60) | -
Ketol-acid reductoisomerase (2,3-dihydroxy-3-methylbutanoate) | (R)-2,3-Dihydroxy-3-methylbutanoate + NADP+ <-> (S)-2-Acetolactate + H+ + NADPH | cytosol | 1.1.1.383, 1.1.1.86 | k141_151_10 | -
Dihydroxy-acid dehydratase (2,3-dihydroxy-3-methylbutanoate) | (R)-2,3-Dihydroxy-3-methylbutanoate -> 3-Methyl-2-oxobutanoate + H2O | cytosol | 4.2.1.9 | k141_151_7 or k141_213_47 | -
IBHH | 2 methylbutyraldehyde + NADH <-> H+ + Isobutanol + NAD+ | cytosol | - | k141_153_54 or k141_41_35 | -
3-isopropylmalate dehydrogenase | 3-Carboxy-2-hydroxy-4-methylpentanoate + NAD+ -> 3-Carboxy-4-methyl-2-oxopentanoate + H+ + NADH | cytosol | 1.1.1.85 | k141_15_13 or k141_213_101 or k141_51_64 | -
2-Oxo-4-methyl-3-carboxypentanoate decarboxylation | 3-Carboxy-4-methyl-2-oxopentanoate + H+ -> 4-Methyl-2-oxopentanoate + CO2 | cytosol | 1.1.1.85 | k141_15_13 or k141_51_64 (can also be spontaneous) | -
3-isopropylmalate dehydratase | 3-Carboxy-2-hydroxy-4-methylpentanoate <-> 2-Isopropylmaleate + H2O | cytosol | 4.2.1.33 | k141_51_65 or k141_51_66 or (k141_51_65 and k141_51_66) | -
Isovaleryl CoA synthetase | 3-Methylbutanoic acid + ATP + CoA -> AMP + Isovaleryl-CoA + Diphosphate | cytosol | - | k141_61_14 | -
Methylmalonate semialdehyde dehydrogenase | 2-Methyl-3-oxopropanoate + CoA + NAD+ -> CO2 + NADH + Propanoyl-CoA | cytosol | 1.2.1.27 | k141_100_172 | -
L-threonine deaminase | L-Threonine -> 2-Oxobutanoate + Ammonium | cytosol | 4.3.1.19 | k141_151_8 or k141_175_149 or k141_213_87 or k141_49_139 or k141_51_60 or k141_51_61 | -
Isoleucine biosynthesi step i | 2-Oxobutanoate + Hydroxy ethyl Thiamin diphosphate -> (S)-2-Aceto-2-hydroxybutanoate + Thiamine diphosphate | cytosol | - | (k141_151_4 and k141_151_5) or (k141_188_31 and k141_188_32) or (k141_51_60 and k141_51_61) | -

Genes: k141_88_208, k141_100_107, k141_151_4, k141_51_60, k141_51_61, k141_151_5, k141_188_31, k141_188_32, k141_88_60, k141_151_8, k141_151_7, k141_213_47, k141_175_155, k141_153_54, k141_41_35, k141_151_6, k141_15_57, k141_15_13, k141_213_101, k141_51_64, k141_51_65, k141_51_66, k141_51_63, k141_61_14, k141_151_10, k141_181_85, k141_100_172, k141_175_149, k141_213_87, k141_49_139, k141_153_35